allOutput (diCenzo-GC/S_meliloti_pSymA_swapping): Fatty acid biosynthesis
Organism: an organism or community that the file does not name
38 reactions and 39 genes.
The model file names no subsystems; reactions are grouped by the subsystem or pathway that their identifiers have in BiGG, VMH, KEGG or MetaCyc, so a group may be only a fragment of its pathway.

1. (3R)-3-Hydroxybutanoyl-[acyl-carrier-protein] hydro-lyase (rxn05329_c0), EC 4.2.1.58
   (R)-3-Hydroxybutanoyl-[acyl-carrier protein] ⇌ H2O + But-2-enoyl-[acyl-carrier protein]  (cytosol)
   Genes: Annotated_BL225C.CDS.8276 or Annotated_BL225C.CDS.10489

2. Butyryl-[acyl-carrier protein]:malonyl-CoA (rxn05322_c0), EC 1.3.1.9, 2.3.1.86
   NADH + H+ + But-2-enoyl-[acyl-carrier protein] → NAD + Butyryl-ACP  (cytosol)
   Genes: (Annotated_BL225C.CDS.7655 or Annotated_BL225C.CDS.10487) or (Annotated_BL225C.CDS.11282)

3. butyryl-[acyl-carrier protein]:malonyl-[acyl-carrier-protein] (rxn05346_c0), EC 2.3.1.179, 2.3.1.180, 2.3.1.41
   H+ + Malonyl-acyl-carrierprotein- + Butyryl-ACP → CO2 + ACP + 3-Oxohexanoyl-[acp]  (cytosol)
   Genes: (Annotated_BL225C.CDS.7989 and (Annotated_BL225C.CDS.7910 or Annotated_BL225C.CDS.8884 or Annotated_BL225C.CDS.8885)) or Annotated_BL225C.CDS.10488

4. (3R)-3-Hydroxyhexanoyl-[acyl-carrier-protein]:NADP+ oxidoreductase (rxn05337_c0), EC 1.1.1.100, 2.3.1.85, 2.3.1.86
   NADP + D-3-Hydroxyhexanoyl-[acp] ⇌ NADPH + H+ + 3-Oxohexanoyl-[acp]  (cytosol)
   Genes: (Annotated_BL225C.CDS.9974 or Annotated_BL225C.CDS.7476 or Annotated_BL225C.CDS.8579 or Annotated_BL225C.CDS.12239 or Annotated_BL225C.CDS.11895 or Annotated_BL225C.CDS.11781 or Annotated_BL225C.CDS.9510 or Annotated_BL225C.CDS.10534 or Annotated_BL225C.CDS.10604 or Annotated_BL225C.CDS.8758 or Annotated_BL225C.CDS.9282 or Annotated_BL225C.CDS.7908 or Annotated_BL225C.CDS.10198 or Annotated_BL225C.CDS.9513 or Annotated_BL225C.CDS.13631 or Annotated_BL225C.CDS.11763 or Annotated_BL225C.CDS.13170 or Annotated_BL225C.CDS.9484 or Annotated_BL225C.CDS.11895 or Annotated_BL225C.CDS.8583 or Annotated_BL225C.CDS.7583) or (Annotated_BL225C.CDS.10952 or Annotated_BL225C.CDS.11645 or Annotated_BL225C.CDS.3958)

5. dodecanoyl-[acyl-carrier-protein]:malonyl-[acyl-carrier-protein] (rxn05345_c0), EC 2.3.1.179, 2.3.1.180, 2.3.1.41
   H+ + Malonyl-acyl-carrierprotein- + Dodecanoyl-ACP ⇌ CO2 + ACP + 3-oxotetradecanoyl-acp  (cytosol)
   Genes: (Annotated_BL225C.CDS.7989 and (Annotated_BL225C.CDS.7910 or Annotated_BL225C.CDS.8884 or Annotated_BL225C.CDS.8885)) or Annotated_BL225C.CDS.10488

6. (3R)-3-Hydroxytetradecanoyl-[acyl-carrier-protein]:NADP+ (rxn05342_c0), EC 1.1.1.100, 2.3.1.85, 2.3.1.86
   NADP + HMA ⇌ NADPH + H+ + 3-oxotetradecanoyl-acp  (cytosol)
   Genes: (Annotated_BL225C.CDS.9974 or Annotated_BL225C.CDS.7476 or Annotated_BL225C.CDS.8579 or Annotated_BL225C.CDS.12239 or Annotated_BL225C.CDS.11895 or Annotated_BL225C.CDS.11781 or Annotated_BL225C.CDS.9510 or Annotated_BL225C.CDS.10534 or Annotated_BL225C.CDS.10604 or Annotated_BL225C.CDS.8758 or Annotated_BL225C.CDS.9282 or Annotated_BL225C.CDS.7908 or Annotated_BL225C.CDS.10198 or Annotated_BL225C.CDS.9513 or Annotated_BL225C.CDS.13631 or Annotated_BL225C.CDS.11763 or Annotated_BL225C.CDS.13170 or Annotated_BL225C.CDS.9484 or Annotated_BL225C.CDS.11895 or Annotated_BL225C.CDS.8583 or Annotated_BL225C.CDS.7583) or (Annotated_BL225C.CDS.10952 or Annotated_BL225C.CDS.11645 or Annotated_BL225C.CDS.3958)

7. Acyl-[acyl-carrier-protein]:malonyl-[acyl-carrier-protein] (rxn05347_c0), EC 2.3.1.179, 2.3.1.180, 2.3.1.41
   H+ + Malonyl-acyl-carrierprotein- + Acetyl-ACP ⇌ CO2 + ACP + Acetoacetyl-ACP  (cytosol)
   Genes: (Annotated_BL225C.CDS.7989 and (Annotated_BL225C.CDS.7910 or Annotated_BL225C.CDS.8884 or Annotated_BL225C.CDS.8885)) or Annotated_BL225C.CDS.10488

8. (3R)-3-Hydroxybutanoyl-[acyl-carrier protein]:NADP+ oxidoreductase (rxn05339_c0), EC 1.1.1.100, 2.3.1.85, 2.3.1.86
   NADP + (R)-3-Hydroxybutanoyl-[acyl-carrier protein] ⇌ NADPH + H+ + Acetoacetyl-ACP  (cytosol)
   Genes: (Annotated_BL225C.CDS.9974 or Annotated_BL225C.CDS.7476 or Annotated_BL225C.CDS.8579 or Annotated_BL225C.CDS.12239 or Annotated_BL225C.CDS.11895 or Annotated_BL225C.CDS.11781 or Annotated_BL225C.CDS.9510 or Annotated_BL225C.CDS.10534 or Annotated_BL225C.CDS.10604 or Annotated_BL225C.CDS.8758 or Annotated_BL225C.CDS.9282 or Annotated_BL225C.CDS.7908 or Annotated_BL225C.CDS.10198 or Annotated_BL225C.CDS.9513 or Annotated_BL225C.CDS.13631 or Annotated_BL225C.CDS.11763 or Annotated_BL225C.CDS.13170 or Annotated_BL225C.CDS.9484 or Annotated_BL225C.CDS.11895 or Annotated_BL225C.CDS.8583 or Annotated_BL225C.CDS.7583) or (Annotated_BL225C.CDS.10952 or Annotated_BL225C.CDS.11645 or Annotated_BL225C.CDS.3958)

9. acetyl-CoA:[acyl-carrier-protein] S-acetyltransferase (rxn05349_c0), EC 2.3.1.179, 2.3.1.180, 2.3.1.38
   Acetyl-CoA + ACP ⇌ CoA + Acetyl-ACP  (cytosol)
   Genes: (Annotated_BL225C.CDS.7989 and (Annotated_BL225C.CDS.7910 or Annotated_BL225C.CDS.8884 or Annotated_BL225C.CDS.8885)) or Annotated_BL225C.CDS.10488

10. malonyl-ACP:[acyl-carrier-protein] transferase (rxn05465), EC 2.3.1.39, 2.3.1.85, 2.3.1.86
   Malonyl-CoA + ACP ⇌ CoA + Malonyl-acyl-carrierprotein-  (cytosol)
   Genes: Annotated_BL225C.CDS.7907

11. Octanoyl-[acyl-carrier protein]:malonyl-[acyl-carrier-protein] (rxn05343_c0), EC 2.3.1.179, 2.3.1.180, 2.3.1.41
   H+ + Malonyl-acyl-carrierprotein- + Octanoyl-ACP → CO2 + ACP + 3-oxodecanoyl-acp  (cytosol)
   Genes: (Annotated_BL225C.CDS.7989 and (Annotated_BL225C.CDS.7910 or Annotated_BL225C.CDS.8884 or Annotated_BL225C.CDS.8885)) or Annotated_BL225C.CDS.10488

12. (3R)-3-Hydroxydecanoyl-[acyl-carrier-protein]:NADP+ oxidoreductase (rxn05338_c0), EC 1.1.1.100, 2.3.1.85, 2.3.1.86
   NADP + (R)-3-Hydroxydecanoyl-[acyl-carrier protein] ⇌ NADPH + H+ + 3-oxodecanoyl-acp  (cytosol)
   Genes: (Annotated_BL225C.CDS.9974 or Annotated_BL225C.CDS.7476 or Annotated_BL225C.CDS.8579 or Annotated_BL225C.CDS.12239 or Annotated_BL225C.CDS.11895 or Annotated_BL225C.CDS.11781 or Annotated_BL225C.CDS.9510 or Annotated_BL225C.CDS.10534 or Annotated_BL225C.CDS.10604 or Annotated_BL225C.CDS.8758 or Annotated_BL225C.CDS.9282 or Annotated_BL225C.CDS.7908 or Annotated_BL225C.CDS.10198 or Annotated_BL225C.CDS.9513 or Annotated_BL225C.CDS.13631 or Annotated_BL225C.CDS.11763 or Annotated_BL225C.CDS.13170 or Annotated_BL225C.CDS.9484 or Annotated_BL225C.CDS.11895 or Annotated_BL225C.CDS.8583 or Annotated_BL225C.CDS.7583) or (Annotated_BL225C.CDS.10952 or Annotated_BL225C.CDS.11645 or Annotated_BL225C.CDS.3958)

13. Tetradecanoyl-[acyl-carrier protein]:malonyl-[acyl-carrier-protein] (rxn05344_c0), EC 2.3.1.179, 2.3.1.180, 2.3.1.41
   H+ + Myristoyl-ACP + Malonyl-acyl-carrierprotein- → CO2 + ACP + 3-oxohexadecanoyl-acp  (cytosol)
   Genes: (Annotated_BL225C.CDS.7989 and (Annotated_BL225C.CDS.7910 or Annotated_BL225C.CDS.8884 or Annotated_BL225C.CDS.8885)) or Annotated_BL225C.CDS.10488

14. (3R)-3-Hydroxypalmitoyl-[acyl-carrier-protein]:NADP+ oxidoreductase (rxn05336_c0), EC 1.1.1.100, 2.3.1.85, 2.3.1.86
   NADP + R-3-hydroxypalmitoyl-acyl-carrierprotein- ⇌ NADPH + H+ + 3-oxohexadecanoyl-acp  (cytosol)
   Genes: (Annotated_BL225C.CDS.9974 or Annotated_BL225C.CDS.7476 or Annotated_BL225C.CDS.8579 or Annotated_BL225C.CDS.12239 or Annotated_BL225C.CDS.11895 or Annotated_BL225C.CDS.11781 or Annotated_BL225C.CDS.9510 or Annotated_BL225C.CDS.10534 or Annotated_BL225C.CDS.10604 or Annotated_BL225C.CDS.8758 or Annotated_BL225C.CDS.9282 or Annotated_BL225C.CDS.7908 or Annotated_BL225C.CDS.10198 or Annotated_BL225C.CDS.9513 or Annotated_BL225C.CDS.13631 or Annotated_BL225C.CDS.11763 or Annotated_BL225C.CDS.13170 or Annotated_BL225C.CDS.9484 or Annotated_BL225C.CDS.11895 or Annotated_BL225C.CDS.8583 or Annotated_BL225C.CDS.7583) or (Annotated_BL225C.CDS.10952 or Annotated_BL225C.CDS.11645 or Annotated_BL225C.CDS.3958)

15. Decanoyl-[acyl-carrier protein]:malonyl-[acyl-carrier-protein] (rxn05348_c0), EC 2.3.1.179, 2.3.1.180, 2.3.1.41
   H+ + Malonyl-acyl-carrierprotein- + Decanoyl-ACP → CO2 + ACP + 3-oxododecanoyl-acp  (cytosol)
   Genes: (Annotated_BL225C.CDS.7989 and (Annotated_BL225C.CDS.7910 or Annotated_BL225C.CDS.8884 or Annotated_BL225C.CDS.8885)) or Annotated_BL225C.CDS.10488

16. (3R)-3-Hydroxydodecanoyl-[acyl-carrier-protein]:NADP+ oxidoreductase (rxn05340_c0), EC 1.1.1.100, 2.3.1.85, 2.3.1.86
   NADP + D-3-Hydroxydodecanoyl-[acp] ⇌ NADPH + H+ + 3-oxododecanoyl-acp  (cytosol)
   Genes: (Annotated_BL225C.CDS.9974 or Annotated_BL225C.CDS.7476 or Annotated_BL225C.CDS.8579 or Annotated_BL225C.CDS.12239 or Annotated_BL225C.CDS.11895 or Annotated_BL225C.CDS.11781 or Annotated_BL225C.CDS.9510 or Annotated_BL225C.CDS.10534 or Annotated_BL225C.CDS.10604 or Annotated_BL225C.CDS.8758 or Annotated_BL225C.CDS.9282 or Annotated_BL225C.CDS.7908 or Annotated_BL225C.CDS.10198 or Annotated_BL225C.CDS.9513 or Annotated_BL225C.CDS.13631 or Annotated_BL225C.CDS.11763 or Annotated_BL225C.CDS.13170 or Annotated_BL225C.CDS.9484 or Annotated_BL225C.CDS.11895 or Annotated_BL225C.CDS.8583 or Annotated_BL225C.CDS.7583) or (Annotated_BL225C.CDS.10952 or Annotated_BL225C.CDS.11645 or Annotated_BL225C.CDS.3958)

17. hexanoyl-[acyl-carrier protein]:malonyl-[acyl-carrier-protein] (rxn05350_c0), EC 2.3.1.179, 2.3.1.180, 2.3.1.41
   H+ + Malonyl-acyl-carrierprotein- + Hexanoyl-ACP → CO2 + ACP + 3-oxooctanoyl-acp  (cytosol)
   Genes: (Annotated_BL225C.CDS.7989 and (Annotated_BL225C.CDS.7910 or Annotated_BL225C.CDS.8884 or Annotated_BL225C.CDS.8885)) or Annotated_BL225C.CDS.10488

18. (3R)-3-Hydroxyoctanoyl-[acyl-carrier-protein]:NADP+ oxidoreductase (rxn05341_c0), EC 1.1.1.100, 2.3.1.85, 2.3.1.86
   NADP + (R)-3-Hydroxyoctanoyl-[acyl-carrier protein] ⇌ NADPH + H+ + 3-oxooctanoyl-acp  (cytosol)
   Genes: (Annotated_BL225C.CDS.9974 or Annotated_BL225C.CDS.7476 or Annotated_BL225C.CDS.8579 or Annotated_BL225C.CDS.12239 or Annotated_BL225C.CDS.11895 or Annotated_BL225C.CDS.11781 or Annotated_BL225C.CDS.9510 or Annotated_BL225C.CDS.10534 or Annotated_BL225C.CDS.10604 or Annotated_BL225C.CDS.8758 or Annotated_BL225C.CDS.9282 or Annotated_BL225C.CDS.7908 or Annotated_BL225C.CDS.10198 or Annotated_BL225C.CDS.9513 or Annotated_BL225C.CDS.13631 or Annotated_BL225C.CDS.11763 or Annotated_BL225C.CDS.13170 or Annotated_BL225C.CDS.9484 or Annotated_BL225C.CDS.11895 or Annotated_BL225C.CDS.8583 or Annotated_BL225C.CDS.7583) or (Annotated_BL225C.CDS.10952 or Annotated_BL225C.CDS.11645 or Annotated_BL225C.CDS.3958)

19. Butyryl-[acyl-carrier protein]:malonyl-CoA (rxn05353_c0), EC 1.3.1.10
   NADPH + H+ + But-2-enoyl-[acyl-carrier protein] → NADP + Butyryl-ACP  (cytosol)
   Genes: Annotated_BL225C.CDS.12904

20. (3R)-3-Hydroxybutanoyl-[acyl-carrier-protein] hydro-lyase (rxn05330_c0), EC 2.3.1.85, 2.3.1.86, 4.2.1.58
   D-3-Hydroxyhexanoyl-[acp] ⇌ H2O + (2E)-Hexenoyl-[acp]  (cytosol)
   Genes: Annotated_BL225C.CDS.8276 or Annotated_BL225C.CDS.10489

21. Hexanoyl-[acyl-carrier protein]:malonyl-CoA (rxn05326_c0), EC 1.3.1.9, 2.3.1.86
   NADH + H+ + (2E)-Hexenoyl-[acp] → NAD + Hexanoyl-ACP  (cytosol)
   Genes: (Annotated_BL225C.CDS.7655 or Annotated_BL225C.CDS.10487) or (Annotated_BL225C.CDS.11282)

22. Hexanoyl-[acyl-carrier protein]:oxoacyl- and enoyl-reducing and (rxn05357_c0), EC 1.3.1.10, 1.3.1.39, 2.3.1.85
   NADPH + H+ + (2E)-Hexenoyl-[acp] → NADP + Hexanoyl-ACP  (cytosol)
   Genes: Annotated_BL225C.CDS.12904

23. (3R)-3-Hydroxybutanoyl-[acyl-carrier-protein] hydro-lyase (rxn05331_c0), EC 2.3.1.85, 2.3.1.86, 4.2.1.58
   D-3-Hydroxydodecanoyl-[acp] ⇌ H2O + (2E)-Dodecenoyl-[acp]  (cytosol)
   Genes: Annotated_BL225C.CDS.8276 or Annotated_BL225C.CDS.10489

24. Dodecanoyl-[acyl-carrier protein]:malonyl-CoA (rxn05324_c0), EC 1.3.1.9, 2.3.1.86
   NADH + H+ + (2E)-Dodecenoyl-[acp] → NAD + Dodecanoyl-ACP  (cytosol)
   Genes: (Annotated_BL225C.CDS.7655 or Annotated_BL225C.CDS.10487) or (Annotated_BL225C.CDS.11282)

25. Dodecanoyl-[acyl-carrier protein]: malonyl-CoA (rxn05355_c0), EC 1.3.1.10, 1.3.1.39, 2.3.1.85
   NADPH + H+ + (2E)-Dodecenoyl-[acp] → NADP + Dodecanoyl-ACP  (cytosol)
   Genes: Annotated_BL225C.CDS.12904

26. (3R)-3-Hydroxypalmitoyl-[acyl-carrier-protein] hydro-lyase (rxn05332_c0), EC 2.3.1.85, 2.3.1.86, 4.2.1.61
   R-3-hydroxypalmitoyl-acyl-carrierprotein- ⇌ H2O + (2E)-Hexadecenoyl-[acp]  (cytosol)
   Genes: Annotated_BL225C.CDS.10489 or Annotated_BL225C.CDS.8276

27. Hexadecanoyl-[acyl-carrier protein]:malonyl-CoA (rxn05328_c0), EC 1.3.1.9, 2.3.1.86
   NADH + H+ + (2E)-Hexadecenoyl-[acp] → NAD + hexadecanoyl-acp  (cytosol)
   Genes: (Annotated_BL225C.CDS.7655 or Annotated_BL225C.CDS.10487) or (Annotated_BL225C.CDS.11282)

28. Hexadecanoyl-[acyl-carrier protein:malonyl-CoA (rxn05354_c0), EC 1.3.1.10, 2.3.1.85
   NADPH + H+ + (2E)-Hexadecenoyl-[acp] → NADP + hexadecanoyl-acp  (cytosol)
   Genes: Annotated_BL225C.CDS.12904

29. (3R)-3-Hydroxybutanoyl-[acyl-carrier-protein] hydro-lyase (rxn05333_c0), EC 2.3.1.85, 2.3.1.86, 4.2.1.58
   (R)-3-Hydroxydecanoyl-[acyl-carrier protein] ⇌ H2O + (2E)-Decenoyl-[acp]  (cytosol)
   Genes: Annotated_BL225C.CDS.10489 or Annotated_BL225C.CDS.8276

30. Decanoyl-[acyl-carrier protein]:malonyl-CoA (rxn05327_c0), EC 1.3.1.9, 2.3.1.86
   NADH + H+ + (2E)-Decenoyl-[acp] → NAD + Decanoyl-ACP  (cytosol)
   Genes: (Annotated_BL225C.CDS.7655 or Annotated_BL225C.CDS.10487) or (Annotated_BL225C.CDS.11282)

31. Decanoyl-[acyl-carrier protein]:malonyl-CoA (rxn05356_c0), EC 1.3.1.10, 2.3.1.85
   NADPH + H+ + (2E)-Decenoyl-[acp] → NADP + Decanoyl-ACP  (cytosol)
   Genes: Annotated_BL225C.CDS.12904

32. (3R)-3-Hydroxybutanoyl-[acyl-carrier-protein] hydro-lyase (rxn05334_c0), EC 2.3.1.85, 2.3.1.86, 4.2.1.58
   (R)-3-Hydroxyoctanoyl-[acyl-carrier protein] ⇌ H2O + (2E)-Octenoyl-[acp]  (cytosol)
   Genes: Annotated_BL225C.CDS.10489 or Annotated_BL225C.CDS.8276

33. Octanoyl-[acyl-carrier protein]:malonyl-CoA (rxn05325_c0), EC 1.3.1.9, 2.3.1.86
   NADH + H+ + (2E)-Octenoyl-[acp] → NAD + Octanoyl-ACP  (cytosol)
   Genes: (Annotated_BL225C.CDS.7655 or Annotated_BL225C.CDS.10487) or (Annotated_BL225C.CDS.11282)

34. Octanoyl-[acyl-carrier protein]:malonyl-CoA (rxn05352_c0), EC 1.3.1.10, 1.3.1.39, 2.3.1.85
   NADPH + H+ + (2E)-Octenoyl-[acp] → NADP + Octanoyl-ACP  (cytosol)
   Genes: Annotated_BL225C.CDS.12904

35. (3R)-3-Hydroxypalmitoyl-[acyl-carrier-protein] hydro-lyase (rxn05335_c0), EC 2.3.1.85, 2.3.1.86, 4.2.1.59
   HMA ⇌ H2O + (2E)-Tetradecenoyl-[acp]  (cytosol)
   Genes: Annotated_BL225C.CDS.8276 or Annotated_BL225C.CDS.10489

36. Tetradecanoyl-[acyl-carrier protein]:malonyl-CoA (rxn05323_c0), EC 1.3.1.9, 2.3.1.86
   NADH + H+ + (2E)-Tetradecenoyl-[acp] → NAD + Myristoyl-ACP  (cytosol)
   Genes: (Annotated_BL225C.CDS.7655 or Annotated_BL225C.CDS.10487) or (Annotated_BL225C.CDS.11282)

37. Tetradecanoyl-[acyl-carrier protein]:malonyl-CoA (rxn05351_c0), EC 1.3.1.10, 2.3.1.85
   NADP + Myristoyl-ACP ⇌ NADPH + H+ + (2E)-Tetradecenoyl-[acp]  (cytosol)
   Genes: Annotated_BL225C.CDS.12904

38. Palmitate:CoA ligase (AMP-forming) (rxn00947_c0), EC 6.2.1.3
   CoA + H+ + ATP + Palmitate → PPi + AMP + Palmitoyl-CoA  (cytosol)
   Genes: Annotated_BL225C.CDS.7927 or Annotated_BL225C.CDS.7267 or Annotated_BL225C.CDS.7644 or Annotated_BL225C.CDS.8576

Genes: Annotated_BL225C.CDS.8276, Annotated_BL225C.CDS.10489, Annotated_BL225C.CDS.7927, Annotated_BL225C.CDS.7267, Annotated_BL225C.CDS.7644, Annotated_BL225C.CDS.8576, Annotated_BL225C.CDS.7655, Annotated_BL225C.CDS.10487, Annotated_BL225C.CDS.11282, Annotated_BL225C.CDS.9974, Annotated_BL225C.CDS.7476, Annotated_BL225C.CDS.8579, Annotated_BL225C.CDS.12239, Annotated_BL225C.CDS.11895, Annotated_BL225C.CDS.11781, Annotated_BL225C.CDS.9510, Annotated_BL225C.CDS.10534, Annotated_BL225C.CDS.10604, Annotated_BL225C.CDS.8758, Annotated_BL225C.CDS.9282, Annotated_BL225C.CDS.7908, Annotated_BL225C.CDS.10198, Annotated_BL225C.CDS.9513, Annotated_BL225C.CDS.13631, Annotated_BL225C.CDS.11763, Annotated_BL225C.CDS.13170, Annotated_BL225C.CDS.9484, Annotated_BL225C.CDS.8583, Annotated_BL225C.CDS.7583, Annotated_BL225C.CDS.10952, Annotated_BL225C.CDS.11645, Annotated_BL225C.CDS.3958, Annotated_BL225C.CDS.7989, Annotated_BL225C.CDS.7910, Annotated_BL225C.CDS.8884, Annotated_BL225C.CDS.8885, Annotated_BL225C.CDS.10488, Annotated_BL225C.CDS.12904, Annotated_BL225C.CDS.7907